One subsystem of 1341656.4 (emmamglass/Bacterial_Pathogens_GENRE_Database), a genome-scale metabolic model of Francisella tularensis subsp. tularensis str. SCHU S4 substr. NR-28534: 63 reactions and 65 genes.
The model file names no subsystems; reactions are grouped by the subsystem or pathway that their identifiers have in BiGG, VMH, KEGG or MetaCyc, so a group may be only a fragment of its pathway.
Identifiers like sma:SAVERM_2004 are KEGG genes, often of other species, which seem to stand in for this genome's matching genes.

1. Deoxycytidine Triphosphate:Dna Deoxynucleotidyltransferase (Dna-Directed), EC 2.7.7.7
   PPi -> dCTP  (cytosol)
   Genes: sma:SAVERM_2004 or sti:Sthe_0940 or ftu:FTT_0197c or csh:Closa_3063 or psyg:AK825_04560 or mesp:C1M53_11155 or gen:GM3709_1375 or mpn:MPN034 or ftq:RO31_0124 or ftu:FTT_0548 or ftq:RO31_0125 or ftu:FTT_0402 or ftu:FTT_0190c or ftq:RO31_0337 or rub:GBA63_17730 or ftu:FTT_0460 or ftu:FTT_0002

2. Dcdp Phosphotransferase, EC 2.7.4.6
   ATP + dCDP <-> ADP + dCTP  (cytosol)
   Genes: ftu:FTT_0373c

3. dCTP:cytidine 5'-phosphotransferase, EC 2.7.1.48
   Cytidine + dCTP <-> CMP + H+ + dCDP  (cytosol)
   Genes: dva:DAD186_15460 or ftu:FTT_0702

4. 2'-Deoxycytidine diphosphate:oxidized-thioredoxin 2'-oxidoreductase, EC 1.17.4.1
   CDP + trdrd <-> dCDP + H2O + trdox  (cytosol)
   Genes: wpi:WP0020 or ftu:FTT_0534c

5. Cytidylate Kinase, EC 2.7.4.14, 2.7.4.25
   dCMP + ATP + H+ <-> ADP + dCDP  (cytosol)
   Genes: ftu:FTT_0559c

6. dCTP:uridine 5'-phosphotransferase, EC 2.7.1.48
   Uridine + dCTP <-> H+ + UMP + dCDP  (cytosol)
   Genes: dva:DAD186_15460 or ftu:FTT_0702

7. Ump Kinase, EC 2.7.4.14, 2.7.4.22, 2.7.4.4
   ATP + H+ + UMP <-> ADP + UDP  (cytosol)
   Genes: ftu:FTT_0559c or ftu:FTT_0315

8. ITP:uridine 5'-phosphotransferase, EC 2.7.1.48
   ITP + Uridine <-> H+ + IDP + UMP  (cytosol)
   Genes: dva:DAD186_15460 or ftu:FTT_0702

9. ITP:cytidine 5'-phosphotransferase, EC 2.7.1.48
   ITP + Cytidine <-> CMP + H+ + IDP  (cytosol)
   Genes: dva:DAD186_15460 or ftu:FTT_0702

10. dUTP:uridine 5'-phosphotransferase, EC 2.7.1.48
   Uridine + dUTP <-> H+ + UMP + dUDP  (cytosol)
   Genes: dva:DAD186_15460 or ftu:FTT_0702

11. dGTP:uridine 5'-phosphotransferase, EC 2.7.1.48
   dGTP + Uridine <-> H+ + UMP + dGDP  (cytosol)
   Genes: dva:DAD186_15460 or ftu:FTT_0702

12. GTP:uridine 5'-phosphotransferase, EC 2.7.1.48
   GTP + Uridine <-> GDP + H+ + UMP  (cytosol)
   Genes: dva:DAD186_15460 or ftu:FTT_0702

13. UTP:uridine 5'-phosphotransferase, EC 2.7.1.48
   UTP + Uridine <-> UDP + H+ + UMP  (cytosol)
   Genes: dva:DAD186_15460 or ftu:FTT_0702

14. dTTP:uridine 5'-phosphotransferase, EC 2.7.1.48
   Uridine + TTP <-> H+ + UMP + dTDP  (cytosol)
   Genes: dva:DAD186_15460 or ftu:FTT_0702

15. ATP:uridine 5'-phosphotransferase, EC 2.7.1.48
   ATP + Uridine <-> ADP + H+ + UMP  (cytosol)
   Genes: dva:DAD186_15460 or ftu:FTT_0702

16. dATP:uridine 5'-phosphotransferase, EC 2.7.1.48
   dATP + Uridine <-> H+ + UMP + dADP  (cytosol)
   Genes: dva:DAD186_15460 or ftu:FTT_0702

17. dATP:cytidine 5'-phosphotransferase, EC 2.7.1.48
   dATP + Cytidine <-> CMP + H+ + dADP  (cytosol)
   Genes: dva:DAD186_15460 or ftu:FTT_0702

18. Dtdp Phosphotransferase, EC 2.7.4.6
   dTDP + ATP <-> ADP + TTP  (cytosol)
   Genes: ftu:FTT_0373c

19. dTTP:cytidine 5'-phosphotransferase, EC 2.7.1.48
   TTP + Cytidine <-> CMP + H+ + dTDP  (cytosol)
   Genes: dva:DAD186_15460 or ftu:FTT_0702

20. Thymidylate Kinase, EC 2.7.4.12, 2.7.4.13, 2.7.4.9
   dTMP + ATP + H+ <-> ADP + dTDP  (cytosol)
   Genes: ftu:FTT_0117

21. dGTP:cytidine 5'-phosphotransferase, EC 2.7.1.48
   dGTP + Cytidine <-> CMP + H+ + dGDP  (cytosol)
   Genes: dva:DAD186_15460 or ftu:FTT_0702

22. 2'-Deoxyuridine 5'-diphosphate:oxidized-thioredoxin, EC 1.17.4.1
   UDP + trdrd <-> dUDP + H2O + trdox  (cytosol)
   Genes: wpi:WP0020 or ftu:FTT_0534c

23. Dudp Phosphotransferase, EC 2.7.4.6
   ATP + dUDP <-> ADP + dUTP  (cytosol)
   Genes: ftu:FTT_0373c

24. Dutp Pyrophosphatase, EC 3.6.1.19, 3.6.1.23
   dUTP + H2O -> dUMP + PPi + 2 H+  (cytosol)
   Genes: ftu:FTT_0319 or ftu:FTT_1560 or cst:CLOST_0588 or pbq:C3V37_07720

25. ATP:dUMP phosphotransferase, EC 2.7.4.4, 2.7.4.9
   ATP + H+ + dUMP <-> ADP + dUDP  (cytosol)
   Genes: ftu:FTT_0117

26. dUTP:cytidine 5'-phosphotransferase, EC 2.7.1.48
   dUTP + Cytidine <-> CMP + H+ + dUDP  (cytosol)
   Genes: dva:DAD186_15460 or ftu:FTT_0702

27. ATP:deoxyuridine 5'-phosphotransferase, EC 2.7.1.21
   ATP + Deoxyuridine <-> ADP + H+ + dUMP  (cytosol)
   Genes: ftu:FTT_0621

28. 5,10-Methylenetetrahydrofolate:dUMP C-methyltransferase, EC 2.1.1.45
   5-10-Methylenetetrahydrofolate + dUMP -> dTMP + Dihydrofolate  (cytosol)
   Genes: ftu:FTT_1229

29. ATP:thymidine 5'-phosphotransferase, EC 2.7.1.21
   Thymidine + ATP <-> dTMP + ADP + H+  (cytosol)
   Genes: ftu:FTT_0621

30. Dctp Deaminase, EC 3.5.4.13
   H2O + H+ + dCTP <-> NH3 + dUTP  (cytosol)
   Genes: ftq:RO31_1146

31. Thioredoxin Reductase (Nadph), EC 1.6.4.5, 1.8.1.9
   trdox + NADPH + H+ <-> trdrd + NADP  (cytosol)
   Genes: cthm:CFE_1006 or haly:HYG82_07210 or ftu:FTT_0489c or mkn:MKAN_27165

32. Deoxythymidine Triphosphate:Dna Deoxynucleotidyltransferase (Dna-Directed), EC 2.7.7.7
   PPi -> TTP  (cytosol)
   Genes: sma:SAVERM_2004 or sti:Sthe_0940 or ftu:FTT_0197c or csh:Closa_3063 or psyg:AK825_04560 or mesp:C1M53_11155 or gen:GM3709_1375 or mpn:MPN034 or ftq:RO31_0124 or ftu:FTT_0548 or ftq:RO31_0125 or ftu:FTT_0402 or ftu:FTT_0190c or ftq:RO31_0337 or rub:GBA63_17730 or ftu:FTT_0460 or ftu:FTT_0002

33. ODCase, EC 4.1.1.23
   Orotidylic acid + H+ -> UMP + CO2  (cytosol)
   Genes: ftr:NE061598_09280

34. UTP:RNA uridylyltransferase, EC 2.7.7.48, 2.7.7.52, 2.7.7.6
   PPi -> UTP  (cytosol)
   Genes: ftu:FTT_0703 or coo:CCU_27490 or ftu:FTT_0350 or ftu:FTT_0144 or ftu:FTT_0145 or ftu:FTT_1442c

35. ATP:UDP phosphotransferase, EC 2.7.4.6
   ATP + UDP <-> ADP + UTP  (cytosol)
   Genes: ftu:FTT_0373c

36. CTP synthase, EC 6.3.4.2
   H2O + ATP + L-Glutamine + UTP -> ADP + Phosphate + L-Glutamate + CTP + 2 H+  (cytosol)
   Genes: ftu:FTT_0374c or hhm:BN341_18130

37. ATP:CDP phosphotransferase, EC 2.7.4.6
   ATP + CDP <-> ADP + CTP  (cytosol)
   Genes: ftu:FTT_0373c

38. CTP aminohydrolase, EC 3.5.4.13
   H2O + CTP + H+ <-> NH3 + UTP  (cytosol)
   Genes: ftq:RO31_1146

39. Utp:Ammonia Ligase (Adp-Forming), EC 6.3.4.2
   ATP + NH3 + UTP -> ADP + Phosphate + CTP + 2 H+  (cytosol)
   Genes: ftu:FTT_0374c or hhm:BN341_18130

40. UTP:cytidine 5'-phosphotransferase, EC 2.7.1.48
   UTP + Cytidine <-> UDP + CMP + H+  (cytosol)
   Genes: dva:DAD186_15460 or ftu:FTT_0702

41. Ctp:Rna Cytidylyltransferase (Dna-Directed), EC 2.7.7.48, 2.7.7.6
   PPi -> CTP  (cytosol)
   Genes: ftu:FTT_0703 or coo:CCU_27490 or ftu:FTT_0350 or ftu:FTT_0144 or ftu:FTT_0145 or ftu:FTT_1442c

42. Cytidylate Kinase, EC 2.7.4.14, 2.7.4.25
   CMP + ATP + H+ <-> ADP + CDP  (cytosol)
   Genes: ftu:FTT_0559c

43. Atp:2'-Deoxy-5-Hydroxymethylcytidine-5'-Diphosphate Phosphotransferase, EC 2.7.4.6
   2'-Deoxy-5-hydroxymethylcytidine-5'-diphosphate + ATP <-> 2'-Deoxy-5-hydroxymethylcytidine-5'-triphosphate + ADP  (cytosol)
   Genes: ftu:FTT_0373c

44. OPRT, EC 2.4.2.10
   PPi + H+ + Orotidylic acid <-> PRPP + Orotate  (cytosol)
   Genes: ftu:FTT_0437c

45. UMP diphosphorylase, EC 2.4.2.9
   Uracil + PRPP -> PPi + H+ + UMP  (cytosol)
   Genes: ftq:RO31_2018 or ftq:RO31_0815

46. (S)-Dihydroorotate:Nad+ Oxidoreductase, EC 1.3.1.14, 1.3.3.2
   NAD + S-Dihydroorotate <-> Orotate + NADH + H+  (cytosol)
   Genes: tac:Ta0404 or mhaz:BHR79_06370

47. (S)-dihydroorotate:quinone oxidoreductase, EC 1.3.5.2
   Chinone + S-Dihydroorotate <-> Quinol + Orotate  (cytosol)
   Genes: ftu:FTT_1647c

48. 3-Hydroxypropionate:Nadp+ Oxidoreductase, EC 1.1.1.-, 1.1.1.298
   Hydracrylic acid + NADP <-> 3-Oxopropanoate + NADPH + H+  (cytosol)
   Genes: rti:DC20_03130

49. ATP:cytidine 5'-phosphotransferase, EC 2.7.1.-, 2.7.1.213, 2.7.1.48
   ATP + Cytidine <-> ADP + CMP + H+  (cytosol)
   Genes: dva:DAD186_15460 or ftu:FTT_0702

50. GTP:cytidine 5'-phosphotransferase, EC 2.7.1.-, 2.7.1.48
   GTP + Cytidine <-> GDP + CMP + H+  (cytosol)
   Genes: dva:DAD186_15460 or ftu:FTT_0702

51. CARBPSYN-RXN, EC 6.3.5.5
   H2O + 2 ATP + L-Glutamine + H2CO3 -> 2 ADP + Phosphate + L-Glutamate + 2 H+ + Carbamoylphosphate  (cytosol)
   Genes: ftu:FTT_1663 or haxi:HAALTHF_04080n or ftu:FTT_1664 or sje:AAV35_002525

52. ASPCARBTRANS-RXN, EC 2.1.3.2
   L-Aspartate + Carbamoylphosphate -> Phosphate + H+ + N-Carbamoyl-L-aspartate  (cytosol)
   Genes: ftu:FTT_1665

53. Dihydroorotase, EC 3.5.2.3
   N-Carbamoyl-L-aspartate + H+ <-> S-Dihydroorotate + H2O  (cytosol)
   Genes: ftu:FTT_1660c

54. Deoxycytidine aminohydrolase, EC 3.5.4.14, 3.5.4.5
   Deoxycytidine + H2O + H+ <-> NH3 + Deoxyuridine  (cytosol)
   Genes: ftu:FTT_1327

55. deoxyuridine:orthophosphate 2-deoxy-D-ribosyltransferase, EC 2.4.2.1, 2.4.2.23, 2.4.2.3
   Deoxyuridine + Phosphate <-> Uracil + deoxyribose-1-phosphate  (cytosol)
   Genes: ftu:FTT_1326 or ftu:FTT_0766

56. Uridine:Phosphate Alpha-D-Ribosyltransferase, EC 2.4.2.2, 2.4.2.3
   Uridine + Phosphate <-> Uracil + Ribose 1-phosphate  (cytosol)
   Genes: ftu:FTT_1326

57. Cytidine Deaminase, EC 3.5.4.5
   H2O + H+ + Cytidine <-> NH3 + Uridine  (cytosol)
   Genes: ftu:FTT_1327

58. P1,P4-Bis(5'-Uridyl)-Tetraphosphate Uridylohydrolase, EC 3.6.1.17
   UppppU + H2O -> UTP + H+ + UMP  (cytosol)
   Genes: bdc:DOE51_10590

59. Cytidine-5'-Monophosphate Phosphoribohydrolase, EC 3.2.2.10
   H2O + CMP <-> Cytosine + alpha-D-Ribose 5-phosphate  (cytosol)
   Genes: prr:AT705_21860

60. Polyribonucleotide:Phosphate Uridylyltransferase, EC 2.7.7.8
   Phosphate -> UDP  (cytosol)
   Genes: ftu:FTT_0699

61. Polyribonucleotide:Phosphate Cytidylyltransferase, EC 2.7.7.8
   Phosphate -> CDP  (cytosol)
   Genes: ftu:FTT_0699

62. (Z)-3-ureidoacrylate-peracid amidohydrolase, EC 3.5.1.-, 3.5.1.110
   (2Z)-3-(carbamoylamino)prop-2-eneperoxoic acid + H2O <-> (2Z)-3-aminoprop-2-eneperoxoic acid + H+ + Carbamate  (cytosol)
   Genes: pds:CAY62_05685

63. Ureidoacrylate Amidohydrolase, EC 3.5.1.110
   (2Z)-3-(carbamoylamino)prop-2-enoate + H2O -> (2Z)-3-aminoprop-2-enoate + H+ + Carbamate  (cytosol)
   Genes: pds:CAY62_05685

Subsystem: Pyrimidine metabolism